# 2-Oxocarboxylic acid metabolism - Mesoplasma florum W37
KEGG pathway mfw01210
Organism: Mesoplasma florum W37 (Prokaryotes > Bacteria > Mycoplasmatota > Mesoplasma)
Projected from a reference pathway through KEGG orthologs, so not all of it need apply to this organism.
Class: Pathway map

2-Oxocarboxylic acids, also called 2-oxo acids and alpha-keto acids, are the most elementary set of metabolites that includes pyruvate (2-oxopropanoate), 2-oxobutanoate, oxaloacetate (2-oxosuccinate) and 2-oxoglutarate. This diagram illustrates the architecture of chain extension and modification reaction modules for 2-oxocarboxylic acids. The chain extension module RM001 is a tricarboxylic pathway where acetyl-CoA derived carbon is used to extend the chain length by one. The chain modification modules RM002 (including RM032) and RM033, together with a reductive amination step (RC00006 or RC00036), generate basic and branched-chain amino acids, respectively. The modification module RM030 is used in the biosynthesis of glucosinolates, a class of plant secondary metabolites, for conversion to oxime followed by addition of thio-glucose moiety. Furthermore, the chain extension from 2-oxoadipate to 2-oxosuberate is followed by coenzyme B biosynthesis in methonogenic archaea.

Reactions
2-Oxoglutarate => Succinyl-CoA. 2-Oxoglutarate + CoA + NAD+ <=> Succinyl-CoA + CO2 + NADH + H+ (R08549, EC 1.2.1.105). Catalysed by dihydrolipoyl dehydrogenase: mflW37_0450.
2-Oxoadipate => Glutaryl-CoA. 2-Oxoadipate + CoA + NAD+ <=> Glutaryl-CoA + CO2 + NADH + H+ (R01933, EC 1.2.1.-). Catalysed by dihydrolipoyl dehydrogenase: mflW37_0450.
Pyruvate => Acetyl-CoA. Pyruvate + CoA + NAD+ <=> Acetyl-CoA + CO2 + NADH + H+ (R00209, EC 1.2.1.104). Catalysed by pyruvate dehydrogenase E1 component subunit alpha: mflW37_0420; pyruvate dehydrogenase E1 component subunit beta: mflW37_0430; dihydrolipoyl dehydrogenase: mflW37_0450; pyruvate dehydrogenase E2 component (dihydrolipoyllysine-residue acetyltransferase): mflW37_0440.
3-Methyl-2-oxobutanoic acid => 2-Methylpropanoyl-CoA. 3-Methyl-2-oxobutanoic acid + CoA + NAD+ <=> 2-Methylpropanoyl-CoA + CO2 + NADH + H+ (R01210, EC 1.2.1.25). Catalysed by dihydrolipoyl dehydrogenase: mflW37_0450.
(S)-3-Methyl-2-oxopentanoic acid => (S)-2-Methylbutanoyl-CoA. (S)-3-Methyl-2-oxopentanoic acid + CoA + NAD+ <=> (S)-2-Methylbutanoyl-CoA + CO2 + NADH + H+ (R03171, EC 1.2.1.25). Catalysed by dihydrolipoyl dehydrogenase: mflW37_0450.
4-Methyl-2-oxopentanoate => 3-Methylbutanoyl-CoA. 4-Methyl-2-oxopentanoate + CoA + NAD+ <=> 3-Methylbutanoyl-CoA + CO2 + NADH + H+ (R01651, EC 1.2.1.25). Catalysed by dihydrolipoyl dehydrogenase: mflW37_0450.

Modules complete in this genome
Pyruvate oxidation, pyruvate => acetyl-CoA (M00307)
